One subsystem of Gut microbiome atlas model msp_0180, a genome-scale metabolic model of Blautia coccoides == Blautia producta (metagenomic species pangenome msp_0180): 7 reactions.
The model file names no subsystems; reactions are grouped by the subsystem or pathway that their identifiers have in BiGG, VMH, KEGG or MetaCyc, so a group may be only a fragment of its pathway.

- ATP + D-Glucose -> ADP + D-glucose-6-phosphate in the cytosol. ATP:D-glucose 6-phosphotransferase (EC 2.7.1.1, 2.7.1.2), no gene assigned.
- NADH + H+ + 2-Inosose -> NAD + L-Inositol in the cytosol. myo-Inositol:NAD+ 2-oxidoreductase (EC 1.1.1.18), no gene assigned.
- H2O + Inositol 3-phosphate -> Phosphate + H+ + L-Inositol in the cytosol. 1D-myo-Inositol 3-phosphate phosphahydrolase (EC 3.1.3.25), no gene assigned.
- Glucose-1-phosphate + TTP <-> PPi + dTDPglucose in the cytosol. dTTP:alpha-D-glucose-1-phosphate thymidylyltransferase (EC 2.7.7.24, 2.7.7.33), no gene assigned.
- dTDPglucose -> H2O + dTDP-4-oxo-6-deoxy-D-glucose in the cytosol. dTDPglucose 4,6-hydro-lyase (EC 4.2.1.46), no gene assigned.
- dTDP-4-oxo-6-deoxy-D-glucose <-> dTDP-4-oxo-L-rhamnose in the cytosol. dTDP-4-dehydro-6-deoxy-D-glucose 3,5-epimerase (EC 5.1.3.13), no gene assigned.
- NADPH + H+ + dTDP-4-oxo-L-rhamnose -> NADP + dTDP-rhamnose in the cytosol. dTDP-6-deoxy-L-mannose:NADP+ 4-oxidoreductase (EC 1.1.1.133), no gene assigned.

Subsystem: Streptomycin biosynthesis